Fluorobenzoate degradation - Mycobacterium avium subsp. paratuberculosis K-10
KEGG pathway mpa00364
Organism: Mycobacterium avium subsp. paratuberculosis K-10 (Prokaryotes > Bacteria > Actinomycetota > Mycobacterium)
Derived from the reference map by orthology, which does not show that the pathway is active here.
Class: Metabolism > Xenobiotics biodegradation and metabolism

[Reactions]
- 5-Fluoromuconolactone => 2-Maleylacetate. 5-Fluoromuconolactone + H2O <=> 2-Maleylacetate + Hydrofluoric acid (R08120, EC 3.1.1.45). Catalysed by carboxymethylenebutenolidase: MAP_1803, MAP_2870.
- 4-Fluoromuconolactone => 2-Maleylacetate. 4-Fluoromuconolactone + H2O <=> 2-Maleylacetate + Hydrofluoric acid (R08121, EC 3.1.1.45). Catalysed by carboxymethylenebutenolidase: MAP_1803, MAP_2870.
